Fatty acid biosynthesis in [Eubacterium] cylindroides T2-87
Subsystem of Path2Models BMID000000142305, a genome-scale metabolic model of [Eubacterium] cylindroides T2-87. It holds 42 reactions and 10 genes.
The model assigns no subsystems; reactions are grouped by the KEGG pathway of their KEGG reaction, so a group may be only a fragment of its pathway. Arrows are two-way because the pipeline did not curate directions.

- H(+) + NADH(2-) + trans-Hexadec-2-enoyl-[acp] <=> NAD(+) + palmitoyl-[acyl-carrier protein] in the intracellular. Hexadecanoyl-[acyl-carrier protein]:malonyl-CoA C-acyltransferase(decarboxylating, oxoacyl- and enoyl-reducing) (EC 1.3.1.9, 2.3.1.86), encoded by EC1_01300.
- CO(2) + 3-Oxostearoyl-[acp] + holo-[acyl-carrier protein] <=> carboxyacetyl-[acyl-carrier protein] + palmitoyl-[acyl-carrier protein] in the intracellular. R07762 (EC 2.3.1.179, 2.3.1.199, 2.3.1.41), encoded by EC1_01260.
- H(+) + trans-Hexadec-2-enoyl-[acp] + NADPH <=> NADP(+) + palmitoyl-[acyl-carrier protein] in the intracellular. Hexadecanoyl-[acyl-carrier protein:malonyl-CoA C-acyltransferase(decarboxylating, oxoacyl- and enoyl-reducing and thioester-hydrolysing) (EC 1.3.1.10, 2.3.1.85), encoded by EC1_01300.
- H(+) + 3-Oxostearoyl-[acp] + NADPH <=> 3-Hydroxyoctadecanoyl-[acp] + NADP(+) in the intracellular. R07763 (EC 1.1.1.100), encoded by EC1_01270.
- H2O + (2E)-Octadecenoyl-[acp] <=> 3-Hydroxyoctadecanoyl-[acp] in the intracellular. R07764 (EC 4.2.1.134), encoded by EC1_01250.
- H(+) + 3-oxopalmitoyl-[acyl-carrier protein] + NADPH <=> (3R)-3-Hydroxypalmitoyl-[acyl-carrier protein] + NADP(+) in the intracellular. (3R)-3-Hydroxypalmitoyl-[acyl-carrier-protein]:NADP+ oxidoreductase (EC 1.1.1.100, 2.3.1.85, 2.3.1.86), encoded by EC1_01270.
- H2O + trans-Hexadec-2-enoyl-[acp] <=> (3R)-3-Hydroxypalmitoyl-[acyl-carrier protein] in the intracellular. (3R)-3-Hydroxypalmitoyl-[acyl-carrier-protein] hydro-lyase (EC 2.3.1.85, 2.3.1.86, 4.2.1.59, 4.2.1.61), encoded by EC1_01250.
- H(+) + 3-Oxotetradecanoyl-[acp] + NADPH <=> (3R)-3-Hydroxytetradecanoyl-[acyl-carrier protein] + NADP(+) in the intracellular. (3R)-3-Hydroxytetradecanoyl-[acyl-carrier-protein]:NADP+ oxidoreductase (EC 1.1.1.100, 2.3.1.85, 2.3.1.86), encoded by EC1_01270.
- H2O + trans-Tetradec-2-enoyl-[acp] <=> (3R)-3-Hydroxytetradecanoyl-[acyl-carrier protein] in the intracellular. (3R)-3-Hydroxypalmitoyl-[acyl-carrier-protein] hydro-lyase (EC 2.3.1.85, 2.3.1.86, 4.2.1.59, 4.2.1.61), encoded by EC1_01250.
- H(+) + 3-Oxododecanoyl-[acp] + NADPH <=> (R)-3-Hydroxydodecanoyl-[acp] + NADP(+) in the intracellular. (3R)-3-Hydroxydodecanoyl-[acyl-carrier-protein]:NADP+ oxidoreductase (EC 1.1.1.100, 2.3.1.85, 2.3.1.86), encoded by EC1_01270.
- H2O + trans-Dodec-2-enoyl-[acp] <=> (R)-3-Hydroxydodecanoyl-[acp] in the intracellular. (3R)-3-Hydroxybutanoyl-[acyl-carrier-protein] hydro-lyase (EC 2.3.1.85, 2.3.1.86, 4.2.1.58, 4.2.1.59, 4.2.1.60, 4.2.1.61), encoded by EC1_01250.
- H(+) + 3-Oxodecanoyl-[acp] + NADPH <=> (3R)-3-Hydroxydecanoyl-[acyl-carrier protein] + NADP(+) in the intracellular. (3R)-3-Hydroxydecanoyl-[acyl-carrier-protein]:NADP+ oxidoreductase (EC 1.1.1.100, 2.3.1.85, 2.3.1.86), encoded by EC1_01270.
- H2O + trans-Dec-2-enoyl-[acp] <=> (3R)-3-Hydroxydecanoyl-[acyl-carrier protein] in the intracellular. (3R)-3-Hydroxybutanoyl-[acyl-carrier-protein] hydro-lyase (EC 2.3.1.85, 2.3.1.86, 4.2.1.58, 4.2.1.59, 4.2.1.60, 4.2.1.61), encoded by EC1_01250.
- H(+) + 3-Oxooctanoyl-[acp] + NADPH <=> (3R)-3-Hydroxyoctanoyl-[acyl-carrier protein] + NADP(+) in the intracellular. (3R)-3-Hydroxyoctanoyl-[acyl-carrier-protein]:NADP+ oxidoreductase (EC 1.1.1.100, 2.3.1.85, 2.3.1.86), encoded by EC1_01270.
- H2O + trans-Oct-2-enoyl-[acp] <=> (3R)-3-Hydroxyoctanoyl-[acyl-carrier protein] in the intracellular. (3R)-3-Hydroxybutanoyl-[acyl-carrier-protein] hydro-lyase (EC 2.3.1.85, 2.3.1.86, 4.2.1.58, 4.2.1.59, 4.2.1.61), encoded by EC1_01250.
- H(+) + 3-Oxohexanoyl-[acp] + NADPH <=> (R)-3-Hydroxyhexanoyl-[acp] + NADP(+) in the intracellular. (3R)-3-Hydroxyhexanoyl-[acyl-carrier-protein]:NADP+ oxidoreductase (EC 1.1.1.100, 2.3.1.85, 2.3.1.86), encoded by EC1_01270.
- H2O + trans-Hex-2-enoyl-[acp] <=> (R)-3-Hydroxyhexanoyl-[acp] in the intracellular. (3R)-3-Hydroxybutanoyl-[acyl-carrier-protein] hydro-lyase (EC 2.3.1.85, 2.3.1.86, 4.2.1.58, 4.2.1.59), encoded by EC1_01250.
- H(+) + acetoacetyl-[acyl-carrier protein] + NADPH <=> NADP(+) + (3R)-3-Hydroxybutanoyl-[acyl-carrier protein] in the intracellular. (3R)-3-Hydroxybutanoyl-[acyl-carrier protein]:NADP+ oxidoreductase (EC 1.1.1.100, 2.3.1.85, 2.3.1.86), encoded by EC1_01270.
- H2O + But-2-enoyl-[acyl-carrier protein] <=> (3R)-3-Hydroxybutanoyl-[acyl-carrier protein] in the intracellular. (3R)-3-Hydroxybutanoyl-[acyl-carrier-protein] hydro-lyase (EC 4.2.1.58, 4.2.1.59), encoded by EC1_01250.
- H(+) + trans-Tetradec-2-enoyl-[acp] + NADPH <=> NADP(+) + myristoyl-[acyl-carrier protein] in the intracellular. Tetradecanoyl-[acyl-carrier protein]:malonyl-CoA C-acyltransferase(decarboxylating, oxoacyl- and enoyl-reducing and thioester-hydrolysing) (EC 1.3.1.10, 2.3.1.85), encoded by EC1_01300.
- H(+) + NADH(2-) + trans-Tetradec-2-enoyl-[acp] <=> myristoyl-[acyl-carrier protein] + NAD(+) in the intracellular. Tetradecanoyl-[acyl-carrier protein]:malonyl-CoA C-acyltransferase(decarboxylating, oxoacyl- and enoyl-reducing) (EC 1.3.1.9, 2.3.1.86), encoded by EC1_01300.
- CO(2) + 3-oxopalmitoyl-[acyl-carrier protein] + holo-[acyl-carrier protein] <=> carboxyacetyl-[acyl-carrier protein] + myristoyl-[acyl-carrier protein] in the intracellular. Tetradecanoyl-[acyl-carrier protein]:malonyl-[acyl-carrier-protein] C-acyltransferase (decarboxylating) (EC 2.3.1.179, 2.3.1.180, 2.3.1.41, 2.3.1.85, 2.3.1.86), encoded by EC1_01260.
- acetyl-[acyl-carrier protein] + carboxyacetyl-[acyl-carrier protein] <=> acetoacetyl-[acyl-carrier protein] + CO(2) + holo-[acyl-carrier protein] in the intracellular. Acyl-[acyl-carrier-protein]:malonyl-[acyl-carrier-protein] C-acyltransferase (decarboxylating) (EC 2.3.1.179, 2.3.1.180, 2.3.1.41, 2.3.1.85, 2.3.1.86), encoded by EC1_01310 or EC1_01260.
- CoA + acetyl-[acyl-carrier protein] <=> acetyl-CoA(4-) + holo-[acyl-carrier protein] in the intracellular. acetyl-CoA:[acyl-carrier-protein] S-acetyltransferase (EC 2.3.1.179, 2.3.1.180, 2.3.1.38, 2.3.1.41, 2.3.1.85, 2.3.1.86), encoded by EC1_01310.
- CO(2) + 3-Oxotetradecanoyl-[acp] + holo-[acyl-carrier protein] <=> carboxyacetyl-[acyl-carrier protein] + a dodecanoyl-[acp] in the intracellular. dodecanoyl-[acyl-carrier-protein]:malonyl-[acyl-carrier-protein] C-acyltransferase (decarboxylating) (EC 2.3.1.179, 2.3.1.180, 2.3.1.41, 2.3.1.85, 2.3.1.86), encoded by EC1_01260.
- H(+) + NADH(2-) + trans-Dodec-2-enoyl-[acp] <=> a dodecanoyl-[acp] + NAD(+) in the intracellular. Dodecanoyl-[acyl-carrier protein]:malonyl-CoA C-acyltransferase(decarboxylating, oxoacyl- and enoyl-reducing) (EC 1.3.1.9, 2.3.1.86), encoded by EC1_01300.
- H(+) + trans-Dodec-2-enoyl-[acp] + NADPH <=> NADP(+) + a dodecanoyl-[acp] in the intracellular. Dodecanoyl-[acyl-carrier protein]: malonyl-CoA C-acyltransferase(decarboxylating, oxoacyl- and enoyl-reducing and thioester-hydrolysing) (EC 1.3.1.10, 2.3.1.85), encoded by EC1_01300.
- H(+) + trans-Dec-2-enoyl-[acp] + NADPH <=> decanoyl-[acyl-carrier protein] + NADP(+) in the intracellular. Decanoyl-[acyl-carrier protein]:malonyl-CoA C-acyltransferase(decarboxylating, oxoacyl- and enoyl-reducing and thioester-hydrolysing) (EC 1.3.1.10, 2.3.1.85), encoded by EC1_01300.
- H(+) + NADH(2-) + trans-Dec-2-enoyl-[acp] <=> decanoyl-[acyl-carrier protein] + NAD(+) in the intracellular. Decanoyl-[acyl-carrier protein]:malonyl-CoA C-acyltransferase(decarboxylating, oxoacyl- and enoyl-reducing) (EC 1.3.1.9, 2.3.1.86), encoded by EC1_01300.
- CO(2) + 3-Oxododecanoyl-[acp] + holo-[acyl-carrier protein] <=> decanoyl-[acyl-carrier protein] + carboxyacetyl-[acyl-carrier protein] in the intracellular. Decanoyl-[acyl-carrier protein]:malonyl-[acyl-carrier-protein] C-acyltransferase (decarboxylating) (EC 2.3.1.179, 2.3.1.180, 2.3.1.41, 2.3.1.85, 2.3.1.86), encoded by EC1_01260.
- CO(2) + 3-Oxodecanoyl-[acp] + holo-[acyl-carrier protein] <=> carboxyacetyl-[acyl-carrier protein] + octanoyl-[acyl-carrier protein] in the intracellular. Octanoyl-[acyl-carrier protein]:malonyl-[acyl-carrier-protein] C-acyltransferase (decarboxylating) (EC 2.3.1.179, 2.3.1.180, 2.3.1.41, 2.3.1.85, 2.3.1.86), encoded by EC1_01260.
- CO(2) + 3-Oxooctanoyl-[acp] + holo-[acyl-carrier protein] <=> carboxyacetyl-[acyl-carrier protein] + Hexanoyl-[acp] in the intracellular. hexanoyl-[acyl-carrier protein]:malonyl-[acyl-carrier-protein] C-acyltransferase (decarboxylating) (EC 2.3.1.179, 2.3.1.180, 2.3.1.41, 2.3.1.85, 2.3.1.86), encoded by EC1_01260.
- H(+) + NADH(2-) + trans-Hex-2-enoyl-[acp] <=> Hexanoyl-[acp] + NAD(+) in the intracellular. Hexanoyl-[acyl-carrier protein]:malonyl-CoA C-acyltransferase(decarboxylating, oxoacyl- and enoyl-reducing) (EC 1.3.1.9, 2.3.1.86), encoded by EC1_01300.
- H(+) + trans-Hex-2-enoyl-[acp] + NADPH <=> Hexanoyl-[acp] + NADP(+) in the intracellular. Hexanoyl-[acyl-carrier protein]:oxoacyl- and enoyl-reducing and thioester-hydrolysing) (EC 1.3.1.10, 2.3.1.85), encoded by EC1_01300.
- H(+) + trans-Oct-2-enoyl-[acp] + NADPH <=> NADP(+) + octanoyl-[acyl-carrier protein] in the intracellular. Octanoyl-[acyl-carrier protein]:malonyl-CoA C-acyltransferase(decarboxylating, oxoacyl- and enoyl-reducing and thioester-hydrolysing) (EC 1.3.1.10, 2.3.1.85), encoded by EC1_01300.
- H(+) + But-2-enoyl-[acyl-carrier protein] + NADPH <=> Butyryl-[acp] + NADP(+) in the intracellular. Butyryl-[acyl-carrier protein]:malonyl-CoA C-acyltransferase(decarboxylating, oxoacyl- and enoyl-reducing and thioester-hydrolysing) (EC 1.3.1.10), encoded by EC1_01300.
- H(+) + NADH(2-) + But-2-enoyl-[acyl-carrier protein] <=> Butyryl-[acp] + NAD(+) in the intracellular. Butyryl-[acyl-carrier protein]:malonyl-CoA C-acyltransferase(decarboxylating, oxoacyl- and enoyl-reducing) (EC 1.3.1.9, 2.3.1.86), encoded by EC1_01300.
- CO(2) + 3-Oxohexanoyl-[acp] + holo-[acyl-carrier protein] <=> carboxyacetyl-[acyl-carrier protein] + Butyryl-[acp] in the intracellular. butyryl-[acyl-carrier protein]:malonyl-[acyl-carrier-protein] C-acyltransferase (decarboxylating) (EC 2.3.1.179, 2.3.1.180, 2.3.1.41, 2.3.1.85, 2.3.1.86), encoded by EC1_01260.
- CoA + carboxyacetyl-[acyl-carrier protein] <=> malonyl-CoA(5-) + holo-[acyl-carrier protein] in the intracellular. Malonyl-CoA:[acyl-carrier-protein] S-malonyltransferase (EC 2.3.1.0, 2.3.1.39, 2.3.1.85, 2.3.1.86), encoded by EC1_01280.
- H(+) + malonyl-CoA(5-) + ADP + phosphate <=> acetyl-CoA(4-) + ATP + bicarbonate in the intracellular. Acetyl-CoA:carbon-dioxide ligase (ADP-forming) (EC 6.4.1.2), encoded by EC1_01320 or EC1_01330 or EC1_01340 or EC1_01350.
- H(+) + NADH(2-) + trans-Oct-2-enoyl-[acp] <=> NAD(+) + octanoyl-[acyl-carrier protein] in the intracellular. Octanoyl-[acyl-carrier protein]:malonyl-CoA C-acyltransferase(decarboxylating, oxoacyl- and enoyl-reducing) (EC 1.3.1.9, 2.3.1.86), encoded by EC1_01300.
- H(+) + NADH(2-) + (2E)-Octadecenoyl-[acp] <=> Octadecanoyl-[acyl-carrier protein] + NAD(+) in the intracellular. R07765 (EC 1.3.1.93), encoded by EC1_01300.